Alanine and aspartate metabolism in Escherichia coli 2846750
Subsystem of AGORA2 Escherichia coli 2846750, a genome-scale metabolic model of Escherichia coli 2846750, version 2.01. It holds 12 reactions and 16 genes.

- L-alanine <=> D-alanine in the cytosol. Alanine Racemase (EC 5.1.1.1), encoded by 1116126.3.4448.peg.
- 2 D-alanine + ATP => ADP + D-Alanyl-D-alanine + H+ + phosphate in the cytosol. D-alanine--D-alanine ligase (EC 6.3.2.4), no gene assigned.
- D-alanine + FAD + H2O => FADH2 + Ammonium + Pyruvate in the cytosol. D-Amino acid dehydrogenase (EC 1.4.99.1), encoded by EC2846750_RS05835 or WP_001266909.1.
- N-acetyl-L-aspartate(2-) + H2O => Acetate + L-aspartate in the cytosol. N-Acetyl-L-Aspartate Amidohydrolase (EC 3.5.1.15), encoded by EC2846750_RS09240.
- L-aspartate + ATP + L-citrulline => AMP + N(omega)-(L-Arginino)succinate + H+ + Diphosphate in the cytosol. Argininosuccinate Synthase (EC 6.3.4.5), encoded by 1116126.3.3424_23.peg.
- N(omega)-(L-Arginino)succinate <=> L-arginine + Fumarate in the cytosol. Argininosuccinate Lyase (EC 4.3.2.1), encoded by 1116126.3.1536_25.peg or 1116126.3.4359_26.peg.
- L-aspartate + ATP + L-glutamine + H2O => AMP + L-asparagine + L-glutamate + H+ + Diphosphate in the cytosol. Asparagine Synthase (Glutamine-Hydrolysing) (EC 6.3.5.4), encoded by 1116126.3.642_11.peg.
- L-aspartate + ATP + Ammonium <=> ADP + L-asparagine + H+ + phosphate in the cytosol. L Aspartate ammonia ligase ADP forming, encoded by WP_001455334.1.
- L-asparagine + H2O => L-aspartate + Ammonium in the cytosol. L-Asparagine Amidohydrolase / Cyanoamino Acid Metabolism / Nitrogen Metabolism Ec:3.5.1.1 Ec:3.5.1.38, encoded by 1116126.3.1798_16.peg or 1116126.3.3102_15.peg.
- L-aspartate + ATP + Ammonium => AMP + L-asparagine + H+ + Diphosphate in the cytosol. asparagine synthetase (EC 6.3.1.1), encoded by 1116126.3.4073.peg.
- L-aspartate => Fumarate + Ammonium in the cytosol. L-aspartase (EC 4.3.1.1), encoded by EC2846750_RS22945 or WP_000069437.1.
- 2-Oxoglutarate + L-aspartate <=> L-glutamate + Oxaloacetate in the cytosol. Aspartate Transaminase (EC 2.6.1.1), encoded by 1116126.3.4825.peg or 1116126.3.917.peg.

Genes: 1116126.3.4448.peg, 1116126.3.1536_25.peg, 1116126.3.4359_26.peg, 1116126.3.3424_23.peg, 1116126.3.642_11.peg, 1116126.3.4073.peg, WP_001455334.1, EC2846750_RS22945, WP_000069437.1, 1116126.3.4825.peg, 1116126.3.917.peg, EC2846750_RS05835, WP_001266909.1, EC2846750_RS09240, 1116126.3.1798_16.peg, 1116126.3.3102_15.peg